Phospholipid Biosynthesis CL(10:0/18:1(9Z)/20:0/24:1(11Z)) (PW757348)

Organism: Escherichia coli
Category: Metabolic

Reactions among these elements:
1. DG(10:0/18:1(9Z)/0:0) + Cytidine triphosphate + Hydrogen Ion => CDP-DG(10:0/18:1(9Z)) + Pyrophosphate; catalysed by CDP-diglyceride synthetase (cdsA)
2. CDP-DG(10:0/18:1(9Z)) + L-Serine => Cytidine monophosphate + Hydrogen Ion + PS(10:0/18:1(9Z)); catalysed by phosphatidylserine synthase (pssA)
3. PS(10:0/18:1(9Z)) + Hydrogen Ion => Carbon dioxide + PE(10:0/18:1(9Z)); catalysed by phosphatidylserine decarboxylase (psd)
4. Dihydroxyacetone phosphate + Hydrogen Ion + NADPH => NADP + Glycerol 3-phosphate; catalysed by glycerol-3-phosphate dehydrogenase (aerobic) (gpsA)
5. CDP-DG(10:0/18:1(9Z)) + Glycerol 3-phosphate => Cytidine monophosphate + Hydrogen Ion + PGP(10:0/18:1(9Z)); catalysed by phosphatidylglycerophosphate synthase (pgsA), CDP-diacylglycerol--glycerol-3-phosphate 3-phosphatidyltransferase
6. PGP(10:0/18:1(9Z)) + Water => PG(10:0/18:1(9Z)) + Phosphate; catalysed by phosphatidylglycerophosphatase  (pgpB, pgpA)
7. Decanoyl-CoA + Glycerol 3-phosphate => Coenzyme A + LysoPA(10:0/0:0); catalysed by Glycerol-3-phosphate acyltransferase, glycerol-3-phosphate acyltransferase (plsB)

Proteins:
Glycerol-3-phosphate dehydrogenase [NAD(P)+] (gpsA, P0A6S7); Glycerol-3-phosphate acyltransferase (plsB, P0A7A7); 1-acyl-sn-glycerol-3-phosphate acyltransferase (plsC, P26647); Phosphatidate cytidylyltransferase (cdsA, P0ABG1); CDP-diacylglycerol--serine O-phosphatidyltransferase (pssA, P23830); Phosphatidylserine decarboxylase proenzyme (psd, P0A8K1); CDP-diacylglycerol--glycerol-3-phosphate 3-phosphatidyltransferase (pgsA, P0ABF8); Phosphatidylglycerophosphatase B (pgpB, P0A924); Phosphatidylglycerophosphatase A (pgpA, P18200); Cardiolipin synthase C (clsC, P75919)

Metabolites:
Carbon dioxide; CDP-DG(10:0/18:1(9Z)); Coenzyme A; Cytidine monophosphate; Cytidine triphosphate; Decanoyl-CoA; DG(10:0/18:1(9Z)/0:0); Dihydroxyacetone phosphate; Ethanolamine; Glycerol 3-phosphate; Hydrogen Ion; L-Serine; LysoPA(10:0/0:0); NADP; NADPH; Oleoyl-CoA; PE(10:0/18:1(9Z)); PG(10:0/18:1(9Z)); PGP(10:0/18:1(9Z)); Phosphate; PS(10:0/18:1(9Z)); Pyrophosphate; Water

Summary:
Phospholipids are membrane components in E. coli. The major phospholipids of E. coli are phosphatidylethanolamine, phosphatidylglycerol and cardiolipin. All phospholipids contain sn-glycerol-3-phosphate esterified with fatty acids at the sn-1 and sn-2 positions. The reaction starts from a glycerone phosphate (dihydroxyacetone phosphate) produced in glycolysis. The glycerone phosphate is transformed to a sn-glycerol 3-phosphate (glycerol 3 phosphate) by NADPH driven glycerol-3-phosphate dehydrogenase. Sn-glycerol 3-phosphate is transformed to a 1-acyl-sn-glycerol 3-phosphate(1-oleyl-2-lyso-phosphatidate , 1-palmitoylglycerol 3-phosphate , 1-stearoyl-sn-glycerol 3-phosphate). This can be achieve by a sn-glycerol-3-phosphate 1-0-acyltransferase that interacts either with a long-chain acyl-CoA or with an acyl-[acp]. The 1-acyl-sn-glycerol 3-phosphate is transformed into a 1,2-diacyl-sn-glycerol 3-phosphate through a 1-acylglycerol-3-phosphate O-acyltransferase. This compound is then converted into a CPD-diacylglycerol through a CTP (phosphatidate cytididyltransferase. CPD-diacylglycerol can be transformed either to a L-1-phosphatidylserine or a L-1-phosphatidylglycerol-phosphate through a phosphatidylserine synthase or a phosphatidylglycerophosphate synthase respectively. The L-1-phosphatidylserine transforms into L-1-phosphatidylethanolamine through a phosphatidylserine decarboxylase, o the other hand L-1-phosphatidylglycerol-phosphate gets transformed into a L-1-phosphatidyl-glycerol through a phosphatidylglycerophosphatase. These 2 products combines produce a cardiolipin and a ethanolamine. The L-1 phosphatidyl-glycerol can also interact with cardiolipin synthase resulting in a glycerol and a cardiolipin.

References:
PMID 26443744